iYL1228 strain model KP9723: Fatty Acid  Biosynthesis
Organism: Klebsiella pneumoniae strain KP9723
15 reactions and 3 genes.

reaction | equation | compartment | EC | gene rule | PMID
12DGR120tipp: 1,2 diacylglycerol transport via flipping (periplasm to cytoplasm, n-C12:0) | 1,2-Diacyl-sn-glycerol (didodecanoyl, n-C12:0) [periplasm] => 1,2-Diacyl-sn-glycerol (didodecanoyl, n-C12:0) [cytosol] | several | - | - | -
12DGR140tipp: 1,2 diacylglycerol transport via flipping (periplasm to cytoplasm, n-C14:0) | 1,2-Diacyl-sn-glycerol (ditetradecanoyl, n-C14:0) [periplasm] => 1,2-Diacyl-sn-glycerol (ditetradecanoyl, n-C14:0) [cytosol] | several | - | - | -
12DGR141tipp: 1,2 diacylglycerol transport via flipping (periplasm to cytoplasm, n-C14:1) | 1,2-Diacyl-sn-glycerol (ditetradec-7-enoyl, n-C14:1) [periplasm] => 1,2-Diacyl-sn-glycerol (ditetradec-7-enoyl, n-C14:1) [cytosol] | several | - | - | -
12DGR160tipp: 1,2 diacylglycerol transport via flipping (periplasm to cytoplasm, n-C16:0) | 1,2-Diacyl-sn-glycerol (dihexadecanoyl, n-C16:0) [periplasm] => 1,2-Diacyl-sn-glycerol (dihexadecanoyl, n-C16:0) [cytosol] | several | - | - | -
12DGR161tipp: 1,2 diacylglycerol transport via flipping (periplasm to cytoplasm, n-C16:1) | 1,2-Diacyl-sn-glycerol (dihexadec-9-enoyl, n-C16:1) [periplasm] => 1,2-Diacyl-sn-glycerol (dihexadec-9-enoyl, n-C16:1) [cytosol] | several | - | - | -
12DGR180tipp: 1,2 diacylglycerol transport via flipping (periplasm to cytoplasm, n-C18:0) | 1,2-Diacyl-sn-glycerol (dioctadecanoyl, n-C18:0) [periplasm] => 1,2-Diacyl-sn-glycerol (dioctadecanoyl, n-C18:0) [cytosol] | several | - | - | -
12DGR181tipp: 1,2 diacylglycerol transport via flipping (periplasm to cytoplasm, n-C18:1) | 1,2-Diacyl-sn-glycerol (dioctadec-11-enoyl, n-C18:1) [periplasm] => 1,2-Diacyl-sn-glycerol (dioctadec-11-enoyl, n-C18:1) [cytosol] | several | - | - | -
ACACT1r: Acetyl-CoA C-acetyltransferase | 2 Acetyl-CoA <=> Acetoacetyl-CoA + CoA | cytosol | 2.3.1.9 | yqeF or KPN_01540 or KPN_02055 | -
CLPNH120pp: Cardiolipin hydrolase (periplasm, n-C12:0) | Cardiolipin (tetradodecanoyl, n-C12:0) + H2O => H+ + 1,2-didodecanoyl-sn-glycerol 3-phosphate + Phosphatidylglycerol (didodecanoyl, n-C12:0) | periplasm | - | - | -
CLPNH140pp: Cardiolipin hydrolase (periplasm, n-C14:0) | Cardiolipin (tetratetradecanoyl, n-C14:0) + H2O => H+ + 1,2-ditetradecanoyl-sn-glycerol 3-phosphate + Phosphatidylglycerol (ditetradecanoyl, n-C14:0) | periplasm | - | - | -
CLPNH141pp: Cardiolipin hydrolase (periplasm, n-C14:1) | Cardiolipin (tetratetradec-7-enoyl, n-C14:1) + H2O => H+ + 1,2-ditetradec-7-enoyl-sn-glycerol 3-phosphate + Phosphatidylglycerol (ditetradec-7-enoyl, n-C14:1) | periplasm | - | - | -
CLPNH160pp: Cardiolipin hydrolase (periplasm, n-C16:0) | Cardiolipin (tetrahexadecanoyl, n-C16:0) + H2O => H+ + 1,2-dihexadecanoyl-sn-glycerol 3-phosphate + Phosphatidylglycerol (dihexadecanoyl, n-C16:0) | periplasm | - | - | -
CLPNH161pp: Cardiolipin hydrolase (periplasm, n-C16:1) | Cardiolipin (tetrahexadec-9-enoyl, n-C16:1) + H2O => H+ + 1,2-dihexadec-9-enoyl-sn-glycerol 3-phosphate + Phosphatidylglycerol (dihexadec-9-enoyl, n-C16:1) | periplasm | - | - | -
CLPNH180pp: Cardiolipin hydrolase (periplasm, n-C18:0) | Cardiolipin (tetraoctadecanoyl, n-C18:0) + H2O => H+ + 1,2-dioctadecanoyl-sn-glycerol 3-phosphate + Phosphatidylglycerol (dioctadecanoyl, n-C18:0) | periplasm | - | - | -
CLPNH181pp: Cardiolipin hydrolase (periplasm, n-C18:1) | Cardiolipin (tetraoctadec-11-enoyl, n-C18:1) + H2O => H+ + 1,2-dioctadec-11-enoyl-sn-glycerol 3-phosphate + Phosphatidylglycerol (dioctadec-11-enoyl, n-C18:1) | periplasm | - | - | -

Genes: yqeF, KPN_01540, KPN_02055